One subsystem of AGORA2 Eubacterium rectale ERR1204052, a genome-scale metabolic model of Eubacterium rectale ERR1204052, version 2.01: 9 reactions and 8 genes.

1. Acetyl Coenzyme A C-Acetyltransferase, EC 2.3.1.9
   2 Acetyl-CoA ⇌ Acetoacetyl-CoA + Coenzyme A  (cytosol)
   Genes: ERR1204052.contigs.RAST.CDS.2703 or ERR1204052.contigs.RAST.CDS.2703

2. anthranilate synthase, EC 4.1.3.27
   chorismate + L-glutamine → anthranilate + L-glutamate + proton + Pyruvate  (cytosol)
   Genes: ERR1204052.contigs.RAST.CDS.2267 and ERR1204052.contigs.RAST.CDS.2268

3. anthranilate phosphoribosyltransferase, EC 2.4.2.18
   anthranilate + 5-Phospho-alpha-D-ribose 1-diphosphate → Diphosphate + N-(5-Phospho-D-ribosyl)anthranilate  (cytosol)
   Genes: ERR1204052.contigs.RAST.CDS.2266

4. phosphoribosylanthranilate isomerase, EC 5.3.1.24
   N-(5-Phospho-D-ribosyl)anthranilate ⇌ 1-(2-Carboxyphenylamino)-1-deoxy-D-ribulose 5-phosphate  (cytosol)
   Genes: ERR1204052.contigs.RAST.CDS.1530

5. indole-3-glycerol-phosphate synthase, EC 4.1.1.48
   1-(2-Carboxyphenylamino)-1-deoxy-D-ribulose 5-phosphate + proton → C-(3-Indolyl)-glycerol 3-phosphate + Carbon dioxide + Water  (cytosol)
   Genes: ERR1204052.contigs.RAST.CDS.2265

6. tryptophan synthase (indoleglycerol phosphate), EC 4.2.1.20
   C-(3-Indolyl)-glycerol 3-phosphate + L-serine → Glyceraldehyde 3-phosphate + Water + L-tryptophan  (cytosol)
   Genes: ERR1204052.contigs.RAST.CDS.2263 and ERR1204052.contigs.RAST.CDS.2264

7. (1S,2R)-1-C-(indol-3-yl)glycerol 3-phosphate, EC 4.2.1.20
   C-(3-Indolyl)-glycerol 3-phosphate ⇌ Glyceraldehyde 3-phosphate + Indole  (cytosol)
   Genes: ERR1204052.contigs.RAST.CDS.2263 and ERR1204052.contigs.RAST.CDS.2264

8. tryptophan synthase (indole), EC 4.2.1.122, 4.2.1.20
   Indole + L-serine → Water + L-tryptophan  (cytosol)
   Genes: ERR1204052.contigs.RAST.CDS.2264 and ERR1204052.contigs.RAST.CDS.2263

9. anthranilate synthase 2, EC 4.1.3.27
   chorismate + Ammonium → anthranilate + Water + proton + Pyruvate  (cytosol)
   Genes: ERR1204052.contigs.RAST.CDS.2267 and ERR1204052.contigs.RAST.CDS.2268

Subsystem: Tryptophan metabolism